methylglyoxal degradation III in an organism or community that the file does not name
Subsystem of L_acidophilus_NCFM (cumbof/muODE), a genome-scale metabolic model of an organism or community that the file does not name. It holds 27 reactions and 8 genes.

reaction | equation | compartment | EC | gene rule | PMID
rxn00763_c0: Glycerol:NAD+ oxidoreductase | NAD + Glycerol <=> H+ + NADH + D-Glyceraldehyde | cytosol | 1.1.1.1 | NC_006814_3_1848 or NC_006814_3_443 or NC_006814_3_533 or NC_006814_3_895 or NC_006814_3_976 or NC_006814_3_977 or NC_006814_3_978 or NC_006814_3_986 | -
rxn00765_c0: Glycerol:NADP+ oxidoreductase | NADP + Glycerol <=> H+ + NADPH + D-Glyceraldehyde | cytosol | 1.1.1.21 | NC_006814_3_1848 or NC_006814_3_443 or NC_006814_3_533 or NC_006814_3_895 or NC_006814_3_976 or NC_006814_3_977 or NC_006814_3_978 or NC_006814_3_986 | -
rxn01043_c0: Xylitol:NADP+ oxidoreductase | NADP + Xylitol <=> H+ + NADPH + Xylose | cytosol | 1.1.1.21 | NC_006814_3_1848 or NC_006814_3_533 or NC_006814_3_895 or NC_006814_3_976 or NC_006814_3_977 or NC_006814_3_978 or NC_006814_3_986 | -
rxn01290_c0: L-Arabitol:NAD+ 1-oxidoreductase | NAD + L-Lyxitol <=> H+ + NADH + L-Arabinose | cytosol | 1.1.1.21 | NC_006814_3_1848 or NC_006814_3_533 or NC_006814_3_895 or NC_006814_3_976 or NC_006814_3_977 or NC_006814_3_978 or NC_006814_3_986 | -
rxn01291_c0: L-Arabitol:NADP+ 1-oxidoreductase | NADP + L-Lyxitol <=> H+ + NADPH + L-Arabinose | cytosol | 1.1.1.21 | NC_006814_3_1848 or NC_006814_3_533 or NC_006814_3_895 or NC_006814_3_976 or NC_006814_3_977 or NC_006814_3_978 or NC_006814_3_986 | -
rxn01310_c0: D-Glucitol:NADP+ 1-oxidoreductase | NADP + Sorbitol <=> H+ + D-Glucose + NADPH | cytosol | 1.1.1.21 | NC_006814_3_1848 or NC_006814_3_533 or NC_006814_3_895 or NC_006814_3_976 or NC_006814_3_977 or NC_006814_3_978 or NC_006814_3_986 | -
rxn01879_c0: Propane-1,2-diol:NAD+ 1-oxidoreductase | NADP + 1,2-Propanediol <=> H+ + NADPH + Lactaldehyde | cytosol | 1.1.1.21 | NC_006814_3_1848 or NC_006814_3_533 or NC_006814_3_895 or NC_006814_3_976 or NC_006814_3_977 or NC_006814_3_978 or NC_006814_3_986 | -
rxn01835_c0: Lactaldehyde:NAD+ 1-oxidoreductase | NAD + Lactaldehyde <=> H+ + NADH + 2-Oxopropanal | cytosol | 1.1.1.21 | NC_006814_3_1848 or NC_006814_3_533 or NC_006814_3_895 or NC_006814_3_976 or NC_006814_3_977 or NC_006814_3_978 or NC_006814_3_986 | -
rxn01831_c0: (R)-Lactaldehyde:NAD+ oxidoreductase | NAD + D-Lactaldehyde <=> H+ + NADH + 2-Oxopropanal | cytosol | 1.1.1.21 | NC_006814_3_1848 or NC_006814_3_533 or NC_006814_3_895 or NC_006814_3_976 or NC_006814_3_977 or NC_006814_3_978 or NC_006814_3_986 | -
rxn01832_c0: aldose reductase (methylglyoxal) | H+ + NADPH + 2-Oxopropanal <=> NADP + Acetol | cytosol | 1.1.1.21 | NC_006814_3_1848 or NC_006814_3_533 or NC_006814_3_895 or NC_006814_3_976 or NC_006814_3_977 or NC_006814_3_978 or NC_006814_3_986 | -
rxn15341_c0: Lactaldehyde:NAD+ 1-oxidoreductase | NAD + L-Lactaldehyde <=> H+ + NADH + 2-Oxopropanal | cytosol | 1.1.1.21 | NC_006814_3_1848 or NC_006814_3_533 or NC_006814_3_895 or NC_006814_3_976 or NC_006814_3_977 or NC_006814_3_978 or NC_006814_3_986 | -
rxn06252_c0: Alditol:NAD+ 1-oxidoreductase | NAD + Alditol <=> H+ + NADH + Aldose | cytosol | 1.1.1.21 | NC_006814_3_1848 or NC_006814_3_533 or NC_006814_3_895 or NC_006814_3_976 or NC_006814_3_977 or NC_006814_3_978 or NC_006814_3_986 | -
rxn06253_c0: Alditol:NADP+ 1-oxidoreductase | NADP + Alditol <=> H+ + NADPH + Aldose | cytosol | 1.1.1.21 | NC_006814_3_1848 or NC_006814_3_533 or NC_006814_3_895 or NC_006814_3_976 or NC_006814_3_977 or NC_006814_3_978 or NC_006814_3_986 | -
rxn11551_c0: galactitol:NAD+ 1-oxidoreductase | H+ + NADH + Galactose <=> NAD + Dulcose | cytosol | 1.1.1.21 | NC_006814_3_1848 or NC_006814_3_533 or NC_006814_3_895 or NC_006814_3_976 or NC_006814_3_977 or NC_006814_3_978 or NC_006814_3_986 | -
rxn11552_c0: galactitol:NADP+ 1-oxidoreductase | H+ + NADPH + Galactose <=> NADP + Dulcose | cytosol | 1.1.1.21 | NC_006814_3_1848 or NC_006814_3_533 or NC_006814_3_895 or NC_006814_3_976 or NC_006814_3_977 or NC_006814_3_978 or NC_006814_3_986 | -
rxn15122_c0: galactitol:NAD+ 1-oxidoreductase | H+ + NADH + beta D-Galactose <=> NAD + Dulcose | cytosol | 1.1.1.21 | NC_006814_3_1848 or NC_006814_3_533 or NC_006814_3_895 or NC_006814_3_976 or NC_006814_3_977 or NC_006814_3_978 or NC_006814_3_986 | -
rxn15123_c0: galactitol:NAD+ 1-oxidoreductase | H+ + NADH + alpha-D-Galactose <=> NAD + Dulcose | cytosol | 1.1.1.21 | NC_006814_3_1848 or NC_006814_3_533 or NC_006814_3_895 or NC_006814_3_976 or NC_006814_3_977 or NC_006814_3_978 or NC_006814_3_986 | -
rxn15126_c0: galactitol:NADP+ 1-oxidoreductase | H+ + NADPH + beta D-Galactose <=> NADP + Dulcose | cytosol | 1.1.1.21 | NC_006814_3_1848 or NC_006814_3_533 or NC_006814_3_895 or NC_006814_3_976 or NC_006814_3_977 or NC_006814_3_978 or NC_006814_3_986 | -
rxn15127_c0: galactitol:NADP+ 1-oxidoreductase | H+ + NADPH + alpha-D-Galactose <=> NADP + Dulcose | cytosol | 1.1.1.21 | NC_006814_3_1848 or NC_006814_3_533 or NC_006814_3_895 or NC_006814_3_976 or NC_006814_3_977 or NC_006814_3_978 or NC_006814_3_986 | -
rxn15189_c0: xylitol:NADP+ oxidoreductase | NADP + Xylitol <=> H+ + NADPH + alpha-D-Xylose | cytosol | 1.1.1.21 | NC_006814_3_1848 or NC_006814_3_533 or NC_006814_3_895 or NC_006814_3_976 or NC_006814_3_977 or NC_006814_3_978 or NC_006814_3_986 | -
rxn15190_c0: xylitol:NADP+ oxidoreductase | NADP + Xylitol <=> H+ + NADPH + beta-D-Xylose | cytosol | 1.1.1.21 | NC_006814_3_1848 or NC_006814_3_533 or NC_006814_3_895 or NC_006814_3_976 or NC_006814_3_977 or NC_006814_3_978 or NC_006814_3_986 | -
rxn15238_c0: L-Arabitol:NAD+ 1-oxidoreductase | NAD + L-Lyxitol <=> H+ + NADH + beta-L-Arabinose | cytosol | 1.1.1.21 | NC_006814_3_1848 or NC_006814_3_533 or NC_006814_3_895 or NC_006814_3_976 or NC_006814_3_977 or NC_006814_3_978 or NC_006814_3_986 | -
rxn15240_c0: L-Arabitol:NADP+ 1-oxidoreductase | NADP + L-Lyxitol <=> H+ + NADPH + beta-L-Arabinose | cytosol | 1.1.1.21 | NC_006814_3_1848 or NC_006814_3_533 or NC_006814_3_895 or NC_006814_3_976 or NC_006814_3_977 or NC_006814_3_978 or NC_006814_3_986 | -
rxn15239_c0: L-Arabitol:NAD+ 1-oxidoreductase | NAD + L-Lyxitol <=> H+ + NADH + alpha-L-Arabinose | cytosol | 1.1.1.21 | NC_006814_3_1848 or NC_006814_3_533 or NC_006814_3_895 or NC_006814_3_976 or NC_006814_3_977 or NC_006814_3_978 or NC_006814_3_986 | -
rxn15241_c0: L-Arabitol:NADP+ 1-oxidoreductase | NADP + L-Lyxitol <=> H+ + NADPH + alpha-L-Arabinose | cytosol | 1.1.1.21 | NC_006814_3_1848 or NC_006814_3_533 or NC_006814_3_895 or NC_006814_3_976 or NC_006814_3_977 or NC_006814_3_978 or NC_006814_3_986 | -
rxn15345_c0: Propane-1,2-diol:NAD+ 1-oxidoreductase | NADP + (2S)-propane-1,2-diol <=> H+ + NADPH + L-Lactaldehyde | cytosol | 1.1.1.21 | NC_006814_3_1848 or NC_006814_3_533 or NC_006814_3_895 or NC_006814_3_976 or NC_006814_3_977 or NC_006814_3_978 or NC_006814_3_986 | -
rxn15346_c0: Propane-1,2-diol:NAD+ 1-oxidoreductase | NADP + (R)-1,2-Propanediol <=> H+ + NADPH + D-Lactaldehyde | cytosol | 1.1.1.21 | NC_006814_3_1848 or NC_006814_3_533 or NC_006814_3_895 or NC_006814_3_976 or NC_006814_3_977 or NC_006814_3_978 or NC_006814_3_986 | -

Genes: NC_006814_3_1848, NC_006814_3_443, NC_006814_3_533, NC_006814_3_895, NC_006814_3_976, NC_006814_3_977, NC_006814_3_978, NC_006814_3_986